One subsystem of 28189.7 (emmamglass/Bacterial_Pathogens_GENRE_Database), a genome-scale metabolic model of Capnocytophaga cynodegmi: 6 reactions and 7 genes.
The model file names no subsystems; reactions are grouped by the subsystem or pathway that their identifiers have in BiGG, VMH, KEGG or MetaCyc, so a group may be only a fragment of its pathway.
Identifiers like ccyn:CGC48_08190 are KEGG genes, often of other species, which seem to stand in for this genome's matching genes.

1. 5-fluorouridine:phosphate alpha-D-ribosyltransferase, EC 2.4.2.3
   5-FU + Ribose 1-phosphate -> 5-Fluorouridine + Phosphate  (cytosol)
   Genes: ccyn:CGC48_08190

2. ATP:5-fluorouridine 5'-phosphotransferase, EC 2.7.1.48
   ATP + 5-Fluorouridine <-> 5-Fluorouridine monophosphate + ADP + H+  (cytosol)
   Genes: ccyn:CGC48_10585

3. 6-thioinosine 5'-monophosphate:NAD+ oxidoreductase, EC 1.1.1.205
   6-Thioinosine 5'-monophosphate + H2O + NAD <-> 6-Thioxanthine 5'-monophosphate + NADH + H+  (cytosol)
   Genes: csc:Csac_1713 or ccyn:CGC48_09245

4. 6-Thioxanthine 5'-Monophosphate:L-Glutamine Amido-Ligase (Amp-Forming), EC 6.3.5.2
   H2O + ATP + L-Glutamine + 6-Thioxanthine 5'-monophosphate <-> 6-Thioguanosine monophosphate + PPi + AMP + L-Glutamate + 3 H+  (cytosol)
   Genes: ccyn:CGC48_09760

5. 5'-deoxy-5-fluorocytidine aminohydrolase, EC 3.5.4.5
   5'-Deoxy-5-fluorocytidine + H2O + H+ <-> Doxifluridine + NH3  (cytosol)
   Genes: ccyn:CGC48_02620

6. ATP:5-fluorodeoxyuridine 5'-phosphotransferase, EC 2.7.1.21
   Floxuridine + ATP <-> 5-Fluorodeoxyuridine monophosphate + ADP + H+  (cytosol)
   Genes: ccyn:CGC48_06340

Subsystem: Drug metabolism - other enzymes